Carbon fixation pathways in prokaryotes - Lactobacillus johnsonii FI9785
KEGG pathway ljf00720
Organism: Lactobacillus johnsonii FI9785 (Prokaryotes > Bacteria > Bacilli > Lactobacillus)
Genes are placed on KEGG's reference pathway by orthology. The organism may not use every step.
Class: Metabolism > Energy metabolism

Phosphate acetyltransferase-acetate kinase pathway, acetyl-CoA => acetate (module M00579, complete in this genome):
Step 1: Acetyl-CoA <=> Acetyl phosphate. Acetyl-CoA + Orthophosphate <=> CoA + Acetyl phosphate (R00230, EC 2.3.1.8). Catalysed by phosphate acetyltransferase: pta (FI9785_1324).
Step 2: Acetyl phosphate <=> Acetate. ATP + Acetate <=> ADP + Acetyl phosphate (R00315, EC 2.7.2.1). Catalysed by acetate kinase: ackA (FI9785_1297), ackA (FI9785_502).

Further reactions:
  Fumarate <=> (S)-Malate. (S)-Malate <=> Fumarate + H2O (R01082, EC 4.2.1.2). Catalysed by fumarate hydratase, class II: fumC (FI9785_861).
  Acetoacetyl-CoA => Acetyl-CoA. 2 Acetyl-CoA <=> CoA + Acetoacetyl-CoA (R00238, EC 2.3.1.9). Catalysed by acetyl-CoA C-acetyltransferase: mvaC (FI9785_1400).
  Phosphoenolpyruvate => Oxaloacetate. Orthophosphate + Oxaloacetate <=> H2O + Phosphoenolpyruvate + CO2 (R00345, EC 4.1.1.31). Catalysed by phosphoenolpyruvate carboxylase: ppc (FI9785_926).
  Formate + Tetrahydrofolate => 10-Formyltetrahydrofolate. Tetrahydrofolate + Formate + ATP <=> ADP + Orthophosphate + 10-Formyltetrahydrofolate (R00943, EC 6.3.4.3). Catalysed by formate--tetrahydrofolate ligase: fhs (FI9785_994).
  10-Formyltetrahydrofolate => 5,10-Methenyltetrahydrofolate. 5,10-Methenyltetrahydrofolate + H2O <=> 10-Formyltetrahydrofolate + H+ (R01655, EC 3.5.4.9). Catalysed by methylenetetrahydrofolate dehydrogenase (NADP+) / methenyltetrahydrofolate cyclohydrolase: folD (FI9785_713), folD (FI9785_964).
  5,10-Methenyltetrahydrofolate => 5,10-Methylenetetrahydrofolate. 5,10-Methylenetetrahydrofolate + NADP+ <=> 5,10-Methenyltetrahydrofolate + NADPH (R01220, EC 1.5.1.5). Catalysed by methylenetetrahydrofolate dehydrogenase (NADP+) / methenyltetrahydrofolate cyclohydrolase: folD.

Modules complete in this genome:
  Phosphate acetyltransferase-acetate kinase pathway, acetyl-CoA => acetate (M00579)
